Methionine and cysteine metabolism in Fusobacterium nucleatum subsp. animalis 3_1_33
Subsystem of AGORA 1.03 Fusobacterium nucleatum subsp. animalis 3_1_33, a genome-scale metabolic model of Fusobacterium nucleatum subsp. animalis 3_1_33. It holds 9 reactions and 8 genes.

1. S-adenosylhomocysteine nucleosidase reversible, EC 3.2.2.9
   S-Adenosyl-L-homocysteine + Water <=> Adenine + S-Ribosyl-L-homocysteine  (cytosol)
   Genes: 469603.3.peg.29

2. S-ribosylhomocysteine cleavage enzyme, EC 4.4.1.21
   S-Ribosyl-L-homocysteine => 4,5-dihydroxy-2,3-pentanedione + L-homocysteine  (cytosol)
   Genes: 469603.3.peg.538

3. Methionine Synthase, EC 2.1.1.13
   5-Methyltetrahydrofolate + L-homocysteine => proton + L-methionine + 5,6,7,8-Tetrahydrofolate  (cytosol)
   Genes: 469603.3.peg.1995

4. Methionine Adenosyltransferase, EC 2.5.1.6
   ATP + Water + L-methionine => S-Adenosyl-L-methionine + hydrogenphosphate + Diphosphate  (cytosol)
   Genes: 469603.3.peg.2029 or 469603.3.peg.378

5. Serine acetyltransferase (EC 2.3.1.30)
   Acetyl-CoA + L-serine => O-Acetyl-L-serine + Coenzyme A  (cytosol)

6. cysteine synthase, EC 2.5.1.47, 2.5.1.65
   O-Acetyl-L-serine + Hydrogen sulfide => acetate + L-cysteine + proton  (cytosol)
   Genes: 469603.3.peg.211 or 469603.3.peg.722

7. cysteine synthase (Thiosulfate)
   O-Acetyl-L-serine + Reduced thioredoxin + thiosulfate(2-) <=> acetate + L-cysteine + proton + Sulfite + Oxidized thioredoxin  (cytosol)
   Genes: 469603.3.peg.211 or 469603.3.peg.722

8. Cysteine Desulfhydrase, EC 4.4.1.1, 4.4.1.28, 4.4.1.8
   L-cysteine + Water => Hydrogen sulfide + Ammonium + pyruvate  (cytosol)

9. L-Serine Ammonia-Lyase Ec:4.3.1.17
   L-serine => Ammonium + pyruvate  (cytosol)
   Genes: 469603.3.peg.674